A KEGG organism pathway
Organism: Helicobacter pylori 908 (Prokaryotes > Bacteria > Campylobacterota > Helicobacter)
Projected from a reference pathway through KEGG orthologs, so not all of it need apply to this organism.

Reactions
3-Hydroxyanthranilate => Cinnavalininate. 2 3-Hydroxyanthranilate + 4 Oxygen <=> Cinnavalininate + 2 Superoxide + 2 Hydrogen peroxide + 2 H+ (R02670, EC 1.11.1.6). Catalysed by catalase: katA2 (hp908_0888), katA1 (hp908_0482).
(Indol-3-yl)acetamide => Indole-3-acetate. (Indol-3-yl)acetamide + H2O <=> Indole-3-acetate + Ammonia (R03096, EC 3.5.1.4). Catalysed by amidase: amiE (hp908_0308).
Acetoacetyl-CoA => Acetyl-CoA. 2 Acetyl-CoA <=> CoA + Acetoacetyl-CoA (R00238, EC 2.3.1.9). Catalysed by acetyl-CoA C-acetyltransferase: hp908_0708.

The pathway described above: Tryptophan metabolism - Helicobacter pylori 908
KEGG pathway hpi00380
Class: Metabolism > Amino acid metabolism
